Valine, leucine and isoleucine degradation - Brucella anthropi ATCC 49188
KEGG pathway oan00280
Organism: Brucella anthropi ATCC 49188 (Prokaryotes > Bacteria > Alphaproteobacteria > Brucella)
Projected from a reference pathway through KEGG orthologs, so not all of it need apply to this organism.
Class: Metabolism > Amino acid metabolism

## Leucine degradation, leucine => acetoacetate + acetyl-CoA (module M00036, complete in this genome)
1) L-Leucine <=> 4-Methyl-2-oxopentanoate. L-Leucine + 2-Oxoglutarate <=> 4-Methyl-2-oxopentanoate + L-Glutamate (R01090, EC 2.6.1.42). Catalysed by branched-chain amino acid aminotransferase: Oant_1646, Oant_3773.
2) 4-Methyl-2-oxopentanoate + Enzyme N6-(lipoyl)lysine => [Dihydrolipoyllysine-residue (2-methylpropanoyl)transferase] S-(3-methylbutanoyl)dihydrolipoyllysine. 4-Methyl-2-oxopentanoate + Thiamin diphosphate <=> 3-Methyl-1-hydroxybutyl-ThPP + CO2 (R07601, EC 1.2.4.4). Catalysed by 2-oxoisovalerate dehydrogenase E1 component subunit alpha: Oant_3551; 2-oxoisovalerate dehydrogenase E1 component subunit beta: Oant_3552. Then: 3-Methyl-1-hydroxybutyl-ThPP + Enzyme N6-(lipoyl)lysine <=> [Dihydrolipoyllysine-residue (2-methylpropanoyl)transferase] S-(3-methylbutanoyl)dihydrolipoyllysine + Thiamin diphosphate (R07602, EC 1.2.4.4). Catalysed by 2-oxoisovalerate dehydrogenase E1 component subunit alpha: Oant_3551; 2-oxoisovalerate dehydrogenase E1 component subunit beta: Oant_3552.
3) [Dihydrolipoyllysine-residue (2-methylpropanoyl)transferase] S-(3-methylbutanoyl)dihydrolipoyllysine => 3-Methylbutanoyl-CoA + Enzyme N6-(dihydrolipoyl)lysine. 3-Methylbutanoyl-CoA + Enzyme N6-(dihydrolipoyl)lysine <=> CoA + [Dihydrolipoyllysine-residue (2-methylpropanoyl)transferase] S-(3-methylbutanoyl)dihydrolipoyllysine (R04097, EC 2.3.1.168). Catalysed by 2-oxoisovalerate dehydrogenase E2 component (dihydrolipoyl transacylase): Oant_3553.
4) Enzyme N6-(dihydrolipoyl)lysine => Enzyme N6-(lipoyl)lysine. Enzyme N6-(dihydrolipoyl)lysine + NAD+ <=> Enzyme N6-(lipoyl)lysine + NADH + H+ (R07618, EC 1.8.1.4). Catalysed by dihydrolipoyl dehydrogenase: Oant_0938, Oant_2063, Oant_3554.
5) From the product of step 3: 3-Methylbutanoyl-CoA => 3-Methylcrotonyl-CoA. 3-Methylbutanoyl-CoA + FAD <=> 3-Methylcrotonyl-CoA + FADH2 (R04095, EC 1.3.8.4, 1.3.8.7). Catalysed by acyl-CoA dehydrogenase: Oant_1476, Oant_4017; isovaleryl-CoA dehydrogenase: Oant_0037.
6) 3-Methylcrotonyl-CoA => 3-Methylglutaconyl-CoA. ATP + 3-Methylcrotonyl-CoA + HCO3- <=> ADP + Orthophosphate + 3-Methylglutaconyl-CoA (R04138, EC 6.4.1.4). Catalysed by 3-methylcrotonyl-CoA carboxylase alpha subunit: Oant_0039; 3-methylcrotonyl-CoA carboxylase beta subunit: Oant_0038.
7) 3-Methylglutaconyl-CoA <=> (S)-3-Hydroxy-3-methylglutaryl-CoA. (S)-3-Hydroxy-3-methylglutaryl-CoA <=> 3-Methylglutaconyl-CoA + H2O (R02085, EC 4.2.1.18). Catalysed by methylglutaconyl-CoA hydratase: Oant_0041.
8) (S)-3-Hydroxy-3-methylglutaryl-CoA => Acetoacetate. (S)-3-Hydroxy-3-methylglutaryl-CoA <=> Acetyl-CoA + Acetoacetate (R01360, EC 4.1.3.4). Catalysed by hydroxymethylglutaryl-CoA lyase: Oant_0040.

## Propanoyl-CoA metabolism, propanoyl-CoA => succinyl-CoA (module M00741, complete in this genome)
1) Propanoyl-CoA => (S)-Methylmalonyl-CoA. ATP + Propanoyl-CoA + HCO3- <=> ADP + Orthophosphate + (S)-Methylmalonyl-CoA (R01859, EC 6.4.1.3). Catalysed by propionyl-CoA carboxylase alpha subunit: Oant_2002; propionyl-CoA carboxylase beta subunit: Oant_2003.
2) (S)-Methylmalonyl-CoA <=> (R)-Methylmalonyl-CoA. (R)-Methylmalonyl-CoA <=> (S)-Methylmalonyl-CoA (R02765, EC 5.1.99.1). Catalysed by methylmalonyl-CoA/ethylmalonyl-CoA epimerase: Oant_2407.
3) (R)-Methylmalonyl-CoA <=> Succinyl-CoA (R00833, EC 5.4.99.2). Catalysed by methylmalonyl-CoA mutase: Oant_2001.

## Further reactions
* 3-Methyl-2-oxobutanoic acid + Thiamin diphosphate => 2-Methyl-1-hydroxypropyl-ThPP. 3-Methyl-2-oxobutanoic acid + Thiamin diphosphate <=> 2-Methyl-1-hydroxypropyl-ThPP + CO2 (R07599, EC 1.2.4.4). Catalysed by 2-oxoisovalerate dehydrogenase E1 component subunit alpha: Oant_3551; 2-oxoisovalerate dehydrogenase E1 component subunit beta: Oant_3552.
* 2-Methyl-1-hydroxypropyl-ThPP + Enzyme N6-(lipoyl)lysine <=> [Dihydrolipoyllysine-residue (2-methylpropanoyl)transferase] S-(2-methylpropanoyl)dihydrolipoyllysine + Thiamin diphosphate (R07600, EC 1.2.4.4). Catalysed by 2-oxoisovalerate dehydrogenase E1 component subunit alpha: Oant_3551; 2-oxoisovalerate dehydrogenase E1 component subunit beta: Oant_3552.
* (S)-3-Methyl-2-oxopentanoic acid + Thiamin diphosphate => 2-Methyl-1-hydroxybutyl-ThPP. (S)-3-Methyl-2-oxopentanoic acid + Thiamin diphosphate <=> 2-Methyl-1-hydroxybutyl-ThPP + CO2 (R07603, EC 1.2.4.4). Catalysed by 2-oxoisovalerate dehydrogenase E1 component subunit alpha: Oant_3551; 2-oxoisovalerate dehydrogenase E1 component subunit beta: Oant_3552.
* Enzyme N6-(lipoyl)lysine + 2-Methyl-1-hydroxybutyl-ThPP => [Dihydrolipoyllysine-residue (2-methylpropanoyl)transferase] S-(2-methylbutanoyl)dihydrolipoyllysine + Thiamin diphosphate. 2-Methyl-1-hydroxybutyl-ThPP + Enzyme N6-(lipoyl)lysine <=> [Dihydrolipoyllysine-residue (2-methylpropanoyl)transferase] S-(2-methylbutanoyl)dihydrolipoyllysine + Thiamin diphosphate (R07604, EC 1.2.4.4). Catalysed by 2-oxoisovalerate dehydrogenase E1 component subunit alpha: Oant_3551; 2-oxoisovalerate dehydrogenase E1 component subunit beta: Oant_3552.
* [Dihydrolipoyllysine-residue (2-methylpropanoyl)transferase] S-(2-methylbutanoyl)dihydrolipoyllysine => (S)-2-Methylbutanoyl-CoA + Enzyme N6-(dihydrolipoyl)lysine. (S)-2-Methylbutanoyl-CoA + Enzyme N6-(dihydrolipoyl)lysine <=> CoA + [Dihydrolipoyllysine-residue (2-methylpropanoyl)transferase] S-(2-methylbutanoyl)dihydrolipoyllysine (R03174, EC 2.3.1.168). Catalysed by 2-oxoisovalerate dehydrogenase E2 component (dihydrolipoyl transacylase): Oant_3553.
* (S)-2-Methylbutanoyl-CoA => 2-Methylbut-2-enoyl-CoA. (S)-2-Methylbutanoyl-CoA + Acceptor <=> 2-Methylbut-2-enoyl-CoA + Reduced acceptor (R03172, EC 1.3.8.1, 1.3.8.7). Catalysed by butyryl-CoA dehydrogenase: Oant_3106; acyl-CoA dehydrogenase: Oant_1476, Oant_4017.
* 2-Methylbut-2-enoyl-CoA => (2S,3S)-3-Hydroxy-2-methylbutanoyl-CoA. (2S,3S)-3-Hydroxy-2-methylbutanoyl-CoA <=> 2-Methylbut-2-enoyl-CoA + H2O (R04204, EC 4.2.1.17). Catalysed by enoyl-CoA hydratase: Oant_0715; 3-hydroxyacyl-CoA dehydrogenase / enoyl-CoA hydratase / 3-hydroxybutyryl-CoA epimerase: Oant_4031.
* (2S,3S)-3-Hydroxy-2-methylbutanoyl-CoA <=> 2-Methylacetoacetyl-CoA. (2S,3S)-3-Hydroxy-2-methylbutanoyl-CoA + NAD+ <=> 2-Methylacetoacetyl-CoA + NADH + H+ (R04203, EC 1.1.1.35). Catalysed by 3-hydroxyacyl-CoA dehydrogenase: Oant_4803; 3-hydroxyacyl-CoA dehydrogenase / enoyl-CoA hydratase / 3-hydroxybutyryl-CoA epimerase: Oant_4031.
* Acetyl-CoA <=> Acetoacetyl-CoA. 2 Acetyl-CoA <=> CoA + Acetoacetyl-CoA (R00238, EC 2.3.1.9). Catalysed by acetyl-CoA C-acetyltransferase: Oant_1130, Oant_3107, Oant_4032.
* [Dihydrolipoyllysine-residue (2-methylpropanoyl)transferase] S-(2-methylpropanoyl)dihydrolipoyllysine => 2-Methylpropanoyl-CoA + Enzyme N6-(dihydrolipoyl)lysine. 2-Methylpropanoyl-CoA + Enzyme N6-(dihydrolipoyl)lysine <=> CoA + [Dihydrolipoyllysine-residue (2-methylpropanoyl)transferase] S-(2-methylpropanoyl)dihydrolipoyllysine (R02662, EC 2.3.1.168). Catalysed by 2-oxoisovalerate dehydrogenase E2 component (dihydrolipoyl transacylase): Oant_3553.
* 2-Methylpropanoyl-CoA => 2-Methylprop-2-enoyl-CoA. 2-Methylpropanoyl-CoA + Acceptor <=> 2-Methylprop-2-enoyl-CoA + Reduced acceptor (R02661, EC 1.3.8.1, 1.3.8.7). Catalysed by butyryl-CoA dehydrogenase: Oant_3106; acyl-CoA dehydrogenase: Oant_1476, Oant_4017.
* 2-Methylprop-2-enoyl-CoA => (S)-3-Hydroxyisobutyryl-CoA. 2-Methylprop-2-enoyl-CoA + H2O <=> (S)-3-Hydroxyisobutyryl-CoA (R04224, EC 4.2.1.17). Catalysed by enoyl-CoA hydratase: Oant_0715; 3-hydroxyacyl-CoA dehydrogenase / enoyl-CoA hydratase / 3-hydroxybutyryl-CoA epimerase: Oant_4031.
* (S)-3-Hydroxyisobutyrate <=> (S)-Methylmalonate semialdehyde. (S)-3-Hydroxyisobutyrate + NAD+ <=> (S)-Methylmalonate semialdehyde + NADH + H+ (R05066, EC 1.1.1.31). Catalysed by 3-hydroxyisobutyrate dehydrogenase: Oant_1870, Oant_2239.
* (S)-Methylmalonate semialdehyde => Methylmalonate. (S)-Methylmalonate semialdehyde + NAD+ + H2O <=> Methylmalonate + NADH + H+ (R03869, EC 1.2.1.3). Catalysed by aldehyde dehydrogenase (NAD+): Oant_1286, Oant_2836, Oant_3782.
* 3-Methylcrotonyl-CoA <=> 3-Hydroxyisovaleryl-CoA. 3-Hydroxyisovaleryl-CoA <=> 3-Methylcrotonyl-CoA + H2O (R04137, EC 4.2.1.17). Catalysed by enoyl-CoA hydratase: Oant_0715; 3-hydroxyacyl-CoA dehydrogenase / enoyl-CoA hydratase / 3-hydroxybutyryl-CoA epimerase: Oant_4031.
* Acetoacetate => Acetoacetyl-CoA. ATP + Acetoacetate + CoA <=> AMP + Diphosphate + Acetoacetyl-CoA (R01357, EC 6.2.1.16). Catalysed by acetoacetyl-CoA synthetase: Oant_0036.
* L-Valine <=> 3-Methyl-2-oxobutanoic acid. L-Valine + 2-Oxoglutarate <=> 3-Methyl-2-oxobutanoic acid + L-Glutamate (R01214, EC 2.6.1.42). Catalysed by branched-chain amino acid aminotransferase: Oant_1646, Oant_3773.
* 2-Methyl-3-oxopropanoate => Propanoyl-CoA. 2-Methyl-3-oxopropanoate + CoA + NAD+ <=> Propanoyl-CoA + CO2 + NADH + H+ (R00922, EC 1.2.1.27). Catalysed by malonate-semialdehyde dehydrogenase (acetylating) / methylmalonate-semialdehyde dehydrogenase: Oant_1068.
* L-Isoleucine <=> (S)-3-Methyl-2-oxopentanoic acid. L-Isoleucine + 2-Oxoglutarate <=> (S)-3-Methyl-2-oxopentanoic acid + L-Glutamate (R02199, EC 2.6.1.42). Catalysed by branched-chain amino acid aminotransferase: Oant_1646, Oant_3773.
* L-3-Aminoisobutanoate <=> (S)-Methylmalonate semialdehyde. L-Alanine + (S)-Methylmalonate semialdehyde <=> Pyruvate + L-3-Aminoisobutanoate (R04187, EC 2.6.1.18). Catalysed by beta-alanine--pyruvate transaminase: Oant_1442.

## Compounds on the reference map, across all species
Acetyl-CoA; Thiamin diphosphate; Succinyl-CoA; Propanoyl-CoA; L-Leucine; 3-Methyl-2-oxobutanoic acid; Acetoacetate; L-Valine; 4-Methyl-2-oxopentanoate; Acetoacetyl-CoA; 2-Methyl-3-oxopropanoate; (S)-3-Hydroxy-3-methylglutaryl-CoA; L-Isoleucine; 2-Methylpropanoyl-CoA; (S)-3-Methyl-2-oxopentanoic acid; (S)-Methylmalonyl-CoA; (R)-3-Amino-2-methylpropanoate; (R)-Methylmalonyl-CoA; Methylmalonate; 3-Methylbutanoyl-CoA; 3-Methylcrotonyl-CoA; 3-Methylglutaconyl-CoA; L-3-Aminoisobutanoate; 2-Methylacetoacetyl-CoA; 2-Methylbut-2-enoyl-CoA; 2-Methylprop-2-enoyl-CoA; (2S,3S)-3-Hydroxy-2-methylbutanoyl-CoA; Branched chain fatty acid; 3-Hydroxyisovaleryl-CoA; (S)-3-Hydroxyisobutyryl-CoA; (S)-3-Hydroxyisobutyrate; (S)-Methylmalonate semialdehyde; Enzyme N6-(lipoyl)lysine; Enzyme N6-(dihydrolipoyl)lysine; 3-Methyl-1-hydroxybutyl-ThPP; [Dihydrolipoyllysine-residue (2-methylpropanoyl)transferase] S-(3-methylbutanoyl)dihydrolipoyllysine; 2-Methyl-1-hydroxypropyl-ThPP; [Dihydrolipoyllysine-residue (2-methylpropanoyl)transferase] S-(2-methylpropanoyl)dihydrolipoyllysine; 2-Methyl-1-hydroxybutyl-ThPP; [Dihydrolipoyllysine-residue (2-methylpropanoyl)transferase] S-(2-methylbutanoyl)dihydrolipoyllysine; (S)-2-Methylbutanoyl-CoA; 3-Hydroxyisovalerate

## Modules complete in this genome
* Leucine degradation, leucine => acetoacetate + acetyl-CoA (M00036)
* Propanoyl-CoA metabolism, propanoyl-CoA => succinyl-CoA (M00741)

## Related pathways
* Citrate cycle (TCA cycle); Pyrimidine metabolism; Valine, leucine and isoleucine biosynthesis; Propanoate metabolism; Terpenoid backbone biosynthesis
